Glycerolipid metabolism in Myxococcus stipitatus DSM 14675
Subsystem of KBase model GCF_000331735.1, a genome-scale metabolic model of Myxococcus stipitatus DSM 14675. It holds 3 reactions and 17 genes.
The model file names no subsystems; reactions are grouped by the subsystem or pathway that their identifiers have in BiGG, VMH, KEGG or MetaCyc, so a group may be only a fragment of its pathway.

reaction | equation | compartment | EC | gene rule | PMID
rxn00615_c0: ATP:glycerol 3-phosphotransferase | ATP + Glycerol <=> ADP + H+ + Glycerol-3-phosphate | cytosol | 2.7.1.30 | MYSTI_RS36645 | -
rxn00763_c0: Glycerol:NAD+ oxidoreductase | NAD + Glycerol <=> NADH + H+ + D-Glyceraldehyde | cytosol | 1.1.1.-, 1.1.1.1, 1.1.1.21 | MYSTI_RS39285 and MYSTI_RS18275 and MYSTI_RS39560 and MYSTI_RS03130 and MYSTI_RS13120 and MYSTI_RS16550 and MYSTI_RS30875 and MYSTI_RS34510 and MYSTI_RS02345 | -
rxn01286_c0: D-Glyceraldehyde:NAD+ oxidoreductase | H2O + NAD + D-Glyceraldehyde => NADH + 2 H+ + Glycerate | cytosol | 1.2.1.3 | MYSTI_RS27455 and MYSTI_RS36525 and MYSTI_RS09805 and MYSTI_RS03140 and MYSTI_RS03145 and MYSTI_RS24680 and MYSTI_RS30885 | -

Genes: MYSTI_RS36645, MYSTI_RS39285, MYSTI_RS18275, MYSTI_RS39560, MYSTI_RS03130, MYSTI_RS13120, MYSTI_RS16550, MYSTI_RS30875, MYSTI_RS34510, MYSTI_RS02345, MYSTI_RS27455, MYSTI_RS36525, MYSTI_RS09805, MYSTI_RS03140, MYSTI_RS03145, MYSTI_RS24680, MYSTI_RS30885